miBC2022_Adlercreutzia_murintestinalis_DSM112345-draft (thh32/MiMiC2): erythro-tetrahydrobiopterin biosynthesis I
Organism: an organism or community that the file does not name
5 reactions and 1 gene.

- H2O + GTP => 2 H+ + Formate + 7,8-Dihydroneopterin 3'-triphosphate in the cytosol. GTP 7,8-8,9-dihydrolase (EC 3.5.4.16), encoded by NODE_7_length_93220_cov_16.225363_2146_1589.
- H2O + Formamidopyrimidine nucleoside triphosphate <=> H+ + Formate + 2,5-Diaminopyrimidine nucleoside triphosphate in the cytosol. formamidopyrimidine nucleoside triphosphate amidohydrolase (EC 3.5.4.16), encoded by NODE_7_length_93220_cov_16.225363_2146_1589.
- 2,5-Diaminopyrimidine nucleoside triphosphate <=> 2,5-Diamino-6-(5'-triphosphoryl-3',4'-trihydroxy-2'-oxopentyl)- amino-4-oxopyrimidine in the cytosol. 2,5-Diaminopyrimidine nucleoside triphosphate mutase (EC 3.5.4.16), encoded by NODE_7_length_93220_cov_16.225363_2146_1589.
- 2,5-Diamino-6-(5'-triphosphoryl-3',4'-trihydroxy-2'-oxopentyl)- amino-4-oxopyrimidine => H2O + 7,8-Dihydroneopterin 3'-triphosphate in the cytosol. 2-Amino-4-hydroxy-6-(erythro-1,2,3-trihydroxypropyl) dihydropteridine triphosphate hydrolase (EC 3.5.4.16), encoded by NODE_7_length_93220_cov_16.225363_2146_1589.
- H2O + GTP => H+ + Formamidopyrimidine nucleoside triphosphate in the cytosol. GTP 8,9-hydrolase (EC 3.5.4.16), encoded by NODE_7_length_93220_cov_16.225363_2146_1589.